Base excision repair - Streptococcus suis JS14 (serotype 14)
KEGG pathway sui03410
Organism: Streptococcus suis JS14 (serotype 14) (Prokaryotes > Bacteria > Bacilli > Streptococcus)
Projected from a reference pathway through KEGG orthologs, so not all of it need apply to this organism.
Class: Genetic Information Processing > Replication and repair

## Genes
* SSUJS14_0989: uracil-DNA glycosylase [K03648; EC 3.2.2.27]
* SSUJS14_1034: A/G-specific DNA glycosylase [K03575; EC 3.2.2.31]
* SSUJS14_1371: formamidopyrimidine-DNA glycosylase [K10563; EC 3.2.2.23, 4.2.99.18]
* SSUJS14_0060: 3-methyladenine DNA glycosylase [K01246; EC 3.2.2.20]
* exoA (SSUJS14_0760): exodeoxyribonuclease [K01142; EC 3.1.11.2]
* polA (SSUJS14_1353): DNA polymerase I [K02335; EC 2.7.7.7]
* SSUJS14_1272: single-stranded DNA-specific exonuclease [K07462; EC 3.1.-.-]
* ligA (SSUJS14_1149): NAD-dependent DNA ligase LigA [K01972; EC 6.5.1.2]
